One subsystem of AGORA2 Blautia producta DSM 2950, a genome-scale metabolic model of Blautia producta DSM 2950, version 2.01: 4 reactions and 8 genes.

reaction | equation | compartment | EC | gene rule | PMID
Acetoacetyl Coenzyme A:Acetate Coa-Transferase | Acetoacetate + ATP + CoA → Acetoacetyl-CoA + AMP + Diphosphate | cytosol | 6.2.1.16 | (g.29565.CDS.3334 or g.29565.CDS.5921 or g.29565.CDS.3707) and unknown gene | -
2-Oxobutanoate formate lyase | 2-Oxobutanoate + CoA → Formate + Propanoyl-CoA | cytosol | 2.3.1.54 | g.29565.CDS.2195 or g.29565.CDS.2196 or g.29565.CDS.3001 | -
Phosphate acetyltransferase | phosphate + Propanoyl-CoA → CoA + Propanoyl phosphate | cytosol | 2.3.1.8 | g.29565.CDS.1040 | -
Propionate kinase | ADP + Propanoyl phosphate ⇌ ATP + Propionate | cytosol | 2.7.2.1 | g.29565.CDS.3018 | -

Genes: g.29565.CDS.3334, g.29565.CDS.5921, g.29565.CDS.3707, g.29565.CDS.2195, g.29565.CDS.2196, g.29565.CDS.3001, g.29565.CDS.3018, g.29565.CDS.1040

Subsystem: Propanoate metabolism